One subsystem of E. coli iJR904 (bioasp/meneco-pp), a genome-scale metabolic model of an organism or community that the file does not name: 72 reactions.
The model file names no subsystems; reactions are grouped by the subsystem or pathway that their identifiers have in BiGG, VMH, KEGG or MetaCyc, so a group may be only a fragment of its pathway.

1. 3-hydroxyacyl-[acyl-carrier-protein] dehydratase (n-C10:0), EC 2.3.1.-, 2.3.1.85, 2.3.1.86
   (R)-3-Hydroxydecanoyl-[acyl-carrier protein] -> H2O + Trans-Dec-2-enoyl-[acyl-carrier protein]  (cytosol)

2. 3-hydroxyacyl-[acyl-carrier-protein] dehydratase (n-C14:0), EC 2.3.1.-, 2.3.1.85, 2.3.1.86
   (R)-3-Hydroxytetradecanoyl-[acyl-carrier protein] -> Trans-Tetradec-2-enoyl-[acyl-carrier protein] + H2O  (cytosol)

3. Enoyl-[acyl-carrier-protein] reductase (NADH) (n-C14:0), EC 2.3.1.-
   H+ + NADH + Trans-Tetradec-2-enoyl-[acyl-carrier protein] -> NAD+ + Myristoyl-ACP (n-C14:0ACP)  (cytosol)

4. Fatty-acyl-ACP hydrolase, EC 3.1.2.14
   H2O + Myristoyl-ACP (n-C14:0ACP) -> H+ + Tetradecanoate (n-C14:0) + ACP  (cytosol)

5. Acyl-[acyl-carrier-protein] synthetase  (n-C14:1), EC 6.2.1.20
   ACP + ATP C10H12N5O13P3 + Tetradecenoate (n-C14:1) -> Cis-tetradec-7-enoyl-[acyl-carrier protein] (n-C14:1) + Diphosphate + AMP C10H12N5O7P  (cytosol)

6. Fatty-acyl-ACP hydrolase, EC 3.1.2.14
   H2O + Cis-tetradec-7-enoyl-[acyl-carrier protein] (n-C14:1) -> H+ + ACP + Tetradecenoate (n-C14:1)  (cytosol)

7. Acyl-[acyl-carrier-protein] synthetase  (n-C16:0), EC 6.2.1.20
   ACP + ATP C10H12N5O13P3 + Hexadecanoate (n-C16:0) -> Palmitoyl-ACP (n-C16:0ACP) + Diphosphate + AMP C10H12N5O7P  (cytosol)

8. Fatty-acyl-ACP hydrolase, EC 3.1.2.14
   H2O + Palmitoyl-ACP (n-C16:0ACP) -> H+ + Hexadecanoate (n-C16:0) + ACP  (cytosol)

9. Acyl-[acyl-carrier-protein] synthetase  (n-C16:1)
   ACP + ATP C10H12N5O13P3 + Hexadecenoate (n-C16:1) -> Cis-hexadec-9-enoyl-[acyl-carrier protein] (n-C16:1) + Diphosphate + AMP C10H12N5O7P  (cytosol)

10. 3-oxoacyl-[acyl-carrier-protein] synthase (n-C18:1), EC 2.3.1.179
   H+ + Cis-hexadec-9-enoyl-[acyl-carrier protein] (n-C16:1) + Malonyl-[acyl-carrier protein] -> CO2 + 3-oxo-cis-vacc-11-enoyl-[acyl-carrier protein] + ACP  (cytosol)

11. Acyl-[acyl-carrier-protein] synthetase  (n-C18:0), EC 6.2.1.20
   ACP + ATP C10H12N5O13P3 + Octadecanoate (n-C18:0) -> Diphosphate + AMP C10H12N5O7P + Octadecanoyl-ACP (n-C18:0ACP)  (cytosol)

12. Fatty-acyl-ACP hydrolase, EC 3.1.2.14
   H2O + Cis-hexadec-9-enoyl-[acyl-carrier protein] (n-C16:1) -> H+ + Hexadecenoate (n-C16:1) + ACP  (cytosol)

13. 3-hydroxyacyl-[acyl-carrier-protein] dehydratase (n-C16:0), EC 2.3.1.-, 2.3.1.85, 2.3.1.86
   R-3-hydroxypalmitoyl-[acyl-carrier protein] -> H2O + Trans-Hexadec-2-enoyl-[acyl-carrier protein]  (cytosol)

14. Enoyl-[acyl-carrier-protein] reductase (NADPH) (n-C16:0), EC 1.3.1.10
   H+ + NADPH + Trans-Hexadec-2-enoyl-[acyl-carrier protein] -> NADP+ + Palmitoyl-ACP (n-C16:0ACP)  (cytosol)

15. 3-hydroxyacyl-[acyl-carrier-protein] dehydratase (n-C16:1), EC 4.2.1.61
   (R)-3-hydroxy-cis-palm-9-eoyl-[acyl-carrier protein] -> H2O + Trans-3-cis-9-palmitoleoyl-[acyl-carrier protein]  (cytosol)

16. Enoyl-[acyl-carrier-protein] reductase (NADH) (n-C16:1), EC 1.3.1.9
   H+ + NADH + Trans-3-cis-9-palmitoleoyl-[acyl-carrier protein] -> Cis-hexadec-9-enoyl-[acyl-carrier protein] (n-C16:1) + NAD+  (cytosol)

17. 3-hydroxyacyl-[acyl-carrier-protein] dehydratase (n-C18:1), EC 4.2.1.61
   (R)-3-hydroxy-cis-vacc-11-enoyl-[acyl-carrier protein] -> H2O + Trans-3-cis-11-vacceoyl-[acyl-carrier protein]  (cytosol)

18. Enoyl-[acyl-carrier-protein] reductase (NADH) (n-C18:1), EC 1.3.1.9
   H+ + NADH + Trans-3-cis-11-vacceoyl-[acyl-carrier protein] -> Cis-octadec-11-enoyl-[acyl-carrier protein] (n-C18:1) + NAD+  (cytosol)

19. 3-oxoacyl-[acyl-carrier-protein] reductase (n-C12:0), EC 1.1.1.100, 2.3.1.-, 2.3.1.85
   3-Oxododecanoyl-[acyl-carrier protein] + H+ + NADPH <-> NADP+ + (R)-3-Hydroxydodecanoyl-[acyl-carrier protein]  (cytosol)

20. 3-oxoacyl-[acyl-carrier-protein] reductase (n-C18:0), EC 1.1.1.100
   3-Oxooctadecanoyl-[acyl-carrier protein] + H+ + NADPH <-> (R)-3-Hydroxyoctadecanoyl-[acyl-carrier protein] + NADP+  (cytosol)

21. 3-hydroxyacyl-[acyl-carrier-protein] dehydratase (n-C18:0), EC 2.3.1.-, 4.2.1.-, 4.2.1.61
   (R)-3-Hydroxyoctadecanoyl-[acyl-carrier protein] -> Trans-octadec-2-enoyl-[acyl-carrier protein] + H2O  (cytosol)

22. Enoyl-[acyl-carrier-protein] reductase (NADPH) (n-C18:0), EC 1.3.1.10
   H+ + NADPH + Trans-octadec-2-enoyl-[acyl-carrier protein] -> NADP+ + Octadecanoyl-ACP (n-C18:0ACP)  (cytosol)

23. 3-oxoacyl-[acyl-carrier-protein] reductase (n-C6:0), EC 1.1.1.100, 2.3.1.-, 2.3.1.85
   3-Oxohexanoyl-[acyl-carrier protein] + H+ + NADPH <-> NADP+ + (R)-3-Hydroxyhexanoyl-[acyl-carrier protein]  (cytosol)

24. 3-hydroxyacyl-[acyl-carrier-protein] dehydratase (n-C6:0), EC 2.3.1.-, 2.3.1.85, 2.3.1.86
   (R)-3-Hydroxyhexanoyl-[acyl-carrier protein] -> Trans-Hex-2-enoyl-[acyl-carrier protein] + H2O  (cytosol)

25. Enoyl-[acyl-carrier-protein] reductase (NADH) (n-C6:0), EC 2.3.1.-
   H+ + NADH + Trans-Hex-2-enoyl-[acyl-carrier protein] -> NAD+ + Hexanoyl-ACP (n-C6:0ACP)  (cytosol)

26. 3-oxoacyl-[acyl-carrier-protein] reductase (n-C8:0), EC 1.1.1.100, 2.3.1.-, 2.3.1.85
   3-Oxooctanoyl-[acyl-carrier protein] + H+ + NADPH <-> NADP+ + (R)-3-Hydroxyoctanoyl-[acyl-carrier protein]  (cytosol)

27. 3-oxoacyl-[acyl-carrier-protein] synthase (n-C12:1), EC 2.3.1.41
   Cis-dec-3-enoyl-[acyl-carrier protein] (n-C10:1) + H+ + Malonyl-[acyl-carrier protein] -> CO2 + ACP + 3-oxo-cis-dodec-5-enoyl-[acyl-carrier protein]  (cytosol)

28. 3-oxoacyl-[acyl-carrier-protein] synthase (n-C14:1), EC 2.3.1.41
   Cis-dodec-5-enoyl-[acyl-carrier protein] (n-C12:1) + H+ + Malonyl-[acyl-carrier protein] -> CO2 + 3-oxo-cis-myristol-7-eoyl-[acyl-carrier protein] + ACP  (cytosol)

29. D-alanine-D-alanine ligase (reversible), EC 6.3.2.4
   2 ala-D + ATP C10H12N5O13P3 <-> ADP C10H12N5O10P2 + H+ + D-Alanyl-D-alanine + Phosphate  (cytosol)

30. Enoyl-[acyl-carrier-protein] reductase (NADPH) (n-C12:0), EC 2.3.1.86
   H+ + NADPH + Trans-Dodec-2-enoyl-[acyl-carrier protein] -> NADP+ + Dodecanoyl-ACP (n-C12:0ACP)  (cytosol)

31. 3-oxoacyl-[acyl-carrier-protein] synthase (n-C14:0), EC 2.3.1.86
   Dodecanoyl-ACP (n-C12:0ACP) + H+ + Malonyl-[acyl-carrier protein] -> CO2 + ACP + 3-Oxotetradecanoyl-[acyl-carrier protein]  (cytosol)

32. Fatty-acyl-ACP hydrolase, EC 3.1.2.21
   Dodecanoyl-ACP (n-C12:0ACP) + H2O -> Dodecanoate (n-C12:0) + H+ + ACP  (cytosol)

33. Enoyl-[acyl-carrier-protein] reductase (NADH) (n-C14:1), EC 1.3.1.9
   H+ + NADH + Trans-3-cis-7-myristoleoyl-[acyl-carrier protein] -> Cis-tetradec-7-enoyl-[acyl-carrier protein] (n-C14:1) + NAD+  (cytosol)

34. Enoyl-[acyl-carrier-protein] reductase (NADPH) (n-C14:1), EC 1.3.1.10
   H+ + NADPH + Trans-3-cis-7-myristoleoyl-[acyl-carrier protein] -> NADP+ + Cis-tetradec-7-enoyl-[acyl-carrier protein] (n-C14:1)  (cytosol)

35. Enoyl-[acyl-carrier-protein] reductase (NADPH) (n-C8:0), EC 2.3.1.86
   H+ + NADPH + Trans-Oct-2-enoyl-[acyl-carrier protein] -> NADP+ + Octanoyl-ACP (n-C8:0ACP)  (cytosol)

36. 3-oxoacyl-[acyl-carrier-protein] synthase (n-C10:0), EC 2.3.1.86
   H+ + Malonyl-[acyl-carrier protein] + Octanoyl-ACP (n-C8:0ACP) -> CO2 + ACP + 3-Oxodecanoyl-[acyl-carrier protein]  (cytosol)

37. Ethanolamine ammonia-lyase, EC 4.3.1.7
   Ethanolamine -> Ammonium + Acetaldehyde  (cytosol)

38. Fatty-acid-CoA thioesterase (decanoate), EC 3.1.2.2
   Decanoyl-CoA (n-C10:0CoA) + H2O -> H+ + CoA + Decanoate (n-C10:0)  (cytosol)

39. Fatty-acid-CoA thioesterase (dodecanoate), EC 3.1.2.2
   Dodecanoyl-CoA (n-C12:0CoA) + H2O -> Dodecanoate (n-C12:0) + H+ + CoA  (cytosol)

40. Fatty-acid-CoA thioesterase (octadecanoate), EC 3.1.2.2
   H2O + Stearoyl-CoA (n-C18:0CoA) -> H+ + Octadecanoate (n-C18:0) + CoA  (cytosol)

41. Fatty-acid-CoA ligase (tetradecenoate transport via vectoral Co-A coupling)
   ATP C10H12N5O13P3 [cytosol] + CoA [cytosol] + H+ [periplasm] + Tetradecenoate (n-C14:1) [periplasm] -> Tetradecenoyl-CoA (n-C14:1CoA) [cytosol] + H+ [cytosol] + Diphosphate [cytosol] + AMP C10H12N5O7P [cytosol]

42. Fatty-acid-CoA thioesterase (tetradecenoate)
   H2O + Tetradecenoyl-CoA (n-C14:1CoA) -> H+ + Tetradecenoate (n-C14:1) + CoA  (cytosol)

43. Fatty-acid-CoA ligase (hexadecanoate transport via vectoral Co-A coupling)
   ATP C10H12N5O13P3 [cytosol] + CoA [cytosol] + H+ [periplasm] + Hexadecanoate (n-C16:0) [periplasm] -> H+ [cytosol] + Palmitoyl-CoA (n-C16:0CoA) [cytosol] + Diphosphate [cytosol] + AMP C10H12N5O7P [cytosol]

44. Fatty-acid-CoA thioesterase (hexadecanoate), EC 3.1.2.2, 3.1.2.22
   H2O + Palmitoyl-CoA (n-C16:0CoA) -> H+ + Hexadecanoate (n-C16:0) + CoA  (cytosol)

45. Fatty-acid-CoA ligase (hexadecenoate transport via vectoral Co-A coupling)
   ATP C10H12N5O13P3 [cytosol] + CoA [cytosol] + H+ [periplasm] + Hexadecenoate (n-C16:1) [periplasm] -> H+ [cytosol] + Hexadecenoyl-CoA (n-C16:1CoA) [cytosol] + Diphosphate [cytosol] + AMP C10H12N5O7P [cytosol]

46. Fatty-acid-CoA thioesterase (hexadecenoate)
   H2O + Hexadecenoyl-CoA (n-C16:1CoA) -> H+ + Hexadecenoate (n-C16:1) + CoA  (cytosol)

47. Fatty-acid-CoA ligase (octadecenoate transport via vectoral Co-A coupling)
   ATP C10H12N5O13P3 [cytosol] + CoA [cytosol] + H+ [periplasm] + Octadecenoate (n-C18:1) [periplasm] -> H+ [cytosol] + Octadecenoyl-CoA (n-C18:1CoA) [cytosol] + Diphosphate [cytosol] + AMP C10H12N5O7P [cytosol]

48. Fatty-acid-CoA thioesterase (octadecenoate)
   H2O + Octadecenoyl-CoA (n-C18:1CoA) -> H+ + Octadecenoate (n-C18:1) + CoA  (cytosol)

49. Fatty-acid-CoA ligase (hexanoate transport via vectoral Co-A coupling)
   ATP C10H12N5O13P3 [cytosol] + CoA [cytosol] + H+ [periplasm] + Hexanoate (n-C6:0) [periplasm] -> H+ [cytosol] + Hexanoyl-CoA (n-C6:0CoA) [cytosol] + Diphosphate [cytosol] + AMP C10H12N5O7P [cytosol]

50. Fatty-acid-CoA ligase (octanoate transport via vectoral Co-A coupling)
   ATP C10H12N5O13P3 [cytosol] + CoA [cytosol] + H+ [periplasm] + Octanoate (n-C8:0) [periplasm] -> Octanoyl-CoA (n-C8:0CoA) [cytosol] + H+ [cytosol] + Diphosphate [cytosol] + AMP C10H12N5O7P [cytosol]

51. Glucose-1-phosphate thymidylyltransferase, EC 2.7.7.24
   DTTP C10H13N2O14P3 + D-Glucose 1-phosphate + H+ -> DTDPglucose + Diphosphate  (cytosol)

52. DTDPglucose 4,6-dehydratase, EC 4.2.1.46
   DTDPglucose -> H2O + DTDP-4-dehydro-6-deoxy-D-glucose  (cytosol)

53. DTDP-4-amino-4,6-dideoxy-D-glucose transaminase, EC 2.6.1.59
   DTDP-4-dehydro-6-deoxy-D-glucose + glu-L -> 2-Oxoglutarate + DTDP-4-amino-4,6-dideoxy-D-galactose  (cytosol)

54. DTDP-4-amino-4,6-dideoxy-D-glucose acetyltransferase, EC 2.3.1.210
   Acetyl-CoA + DTDP-4-amino-4,6-dideoxy-D-galactose -> H+ + CoA + DTDP-4-acetamido-4,6-dideoxy-D-galactose  (cytosol)

55. DTDP-4-dehydrorhamnose 3,5-epimerase, EC 5.1.3.13
   DTDP-4-dehydro-6-deoxy-D-glucose -> DTDP-4-dehydro-6-deoxy-L-mannose  (cytosol)

56. UTP-glucose-1-phosphate uridylyltransferase (irreversible), EC 2.7.7.64, 2.7.7.9
   D-Glucose 1-phosphate + H+ + UTP C9H11N2O15P3 -> UDPglucose + Diphosphate  (cytosol)

57. GDP-mannose phyrophosphatase, EC 3.6.1.-, 3.6.1.21
   GDP-D-mannose + H2O -> D-Mannose 1-phosphate + 2 H+ + GMP C10H12N5O8P  (cytosol)

58. Glutamine-fructose-6-phosphate transaminase, EC 2.6.1.16
   D-Fructose 6-phosphate + gln-L -> glu-L + D-Glucosamine 6-phosphate  (cytosol)

59. Phosphoglucosamine mutase, EC 5.4.2.10
   D-Glucosamine 1-phosphate <-> D-Glucosamine 6-phosphate  (cytosol)

60. Glutamate racemase, EC 5.1.1.3
   glu-D <-> glu-L  (cytosol)

61. GDP-D-mannose dehydratase, EC 4.2.1.47
   GDP-D-mannose -> GDP-4-dehydro-6-deoxy-D-mannose + H2O  (cytosol)

62. GDP-4-dehydro-6-deoxy-D-mannose epimerase, EC 5
   GDP-4-dehydro-6-deoxy-D-mannose -> GDP-4-oxo-L-fucose  (cytosol)

63. GDP-4-oxo-L-fucose reductase, EC 1.1.1.271
   GDP-4-oxo-L-fucose + H+ + NADPH -> NADP+ + GDP-L-fucose  (cytosol)

64. Myo-inositol 1-phosphatase, EC 3.1.3.25
   H2O + mi1p-D -> Myo-Inositol + Phosphate  (cytosol)

65. Phospho-N-acetylmuramoyl-pentapeptide-transferase (meso-2,6-diaminopimelate), EC 2.7.8.13
   Undecaprenyl phosphate + UDP-N-acetylmuramoyl-L-alanyl-D-glutamyl-meso-2,6-diaminopimeloyl-D-alanyl-D-alanine -> Undecaprenyl-diphospho-N-acetylmuramoyl-L-alanyl-D-glutamyl-meso-2,6-diaminopimeloyl-D-alanyl-D-alanine + UMP C9H11N2O9P  (cytosol)

66. UDP-N-acetylmuramoyl-L-alanyl-D-glutamyl-meso-2,6-diaminopimelate synthetase, EC 6.3.2.13
   Meso-2,6-Diaminoheptanedioate + ATP C10H12N5O13P3 + UDP-N-acetylmuramoyl-L-alanyl-D-glutamate -> ADP C10H12N5O10P2 + H+ + UDP-N-acetylmuramoyl-L-alanyl-D-gamma-glutamyl-meso-2,6-diaminopimelate + Phosphate  (cytosol)

67. UDP-N-acetyl-D-mannosamine oxidoreductase, EC 1.1.1.336
   H2O + 2 NAD+ + UDP-N-acetyl-D-mannosamine -> 3 H+ + UDP-N-acetyl-D-mannosaminouronate + 2 NADH  (cytosol)

68. UDP-N-acetylglucosamine diphosphorylase, EC 2.7.7.23
   N-Acetyl-D-glucosamine 1-phosphate + H+ + UTP C9H11N2O15P3 -> UDP-N-acetyl-D-glucosamine + Diphosphate  (cytosol)

69. UDP-N-acetylglucosamine 1-carboxyvinyltransferase, EC 2.5.1.7
   Phosphoenolpyruvate + UDP-N-acetyl-D-glucosamine -> UDP-N-acetyl-3-O-(1-carboxyvinyl)-D-glucosamine + Phosphate  (cytosol)

70. UDP-N-acetylenolpyruvoylglucosamine reductase, EC 1.3.1.98
   H+ + NADPH + UDP-N-acetyl-3-O-(1-carboxyvinyl)-D-glucosamine -> NADP+ + UDP-N-acetylmuramate  (cytosol)

71. UDP-N-acetylmuramoyl-L-alanine synthetase, EC 6.3.2.8
   ala-L + ATP C10H12N5O13P3 + UDP-N-acetylmuramate -> ADP C10H12N5O10P2 + H+ + Phosphate + UDP-N-acetylmuramoyl-L-alanine  (cytosol)

72. UDPgalactopyranose mutase, EC 5.4.99.9
   UDPgalactose -> UDP-D-galacto-1,4-furanose  (cytosol)

Subsystem: Cell Envelope Biosynthesis